One subsystem of AGORA2 Escherichia coli KTE146, a genome-scale metabolic model of Escherichia coli KTE146, version 2.01: 16 reactions and 21 genes.

1. 3,4-Dihydroxy-2-butanone-4-phosphate synthase, EC 4.1.99.12
   D-ribulose 5-phosphate(2-) => 3,4-dihydroxy-2-butanone 4-phosphate + Formate + H+  (cytosol)
   Genes: 1182725.3.4085_6.peg
   MetaNetX MNXR26412

2. riboflavin synthase, EC 2.5.1.9
   4-(1-D-Ribitylamino)-5-aminouracil + 3,4-dihydroxy-2-butanone 4-phosphate => 6,7-Dimethyl-8-(1-D-ribityl)lumazine + 2 H2O + phosphate  (cytosol)
   Genes: 1182725.3.1002_8.peg
   MetaNetX MNXR82301

3. riboflavin synthase, EC 2.5.1.9
   2 6,7-Dimethyl-8-(1-D-ribityl)lumazine => 4-(1-D-Ribitylamino)-5-aminouracil + Riboflavin  (cytosol)
   Genes: 1182725.3.2345_10.peg
   MetaNetX MNXR84099

4. CTP:riboflavin 5-phosphotransferase
   CTP + Riboflavin <=> CDP + FMN + H+  (cytosol)
   Genes: WP_001603827.1

5. Acid Phosphatase (FMN), EC 3.1.3.2
   FMN + H2O => phosphate + Riboflavin  (cytosol)
   Genes: WP_001604232.1
   MetaNetX MNXR68280

6. Riboflavin Kinase, EC 2.7.1.26
   ATP + Riboflavin => ADP + FMN + H+  (cytosol)
   Genes: 1182725.3.562_19_17.peg
   KEGG R00549; MetaNetX MNXR103429

7. FMN Adenylyltransferase, EC 2.7.7.2
   ATP + FMN + H+ => FAD + Diphosphate  (cytosol)
   Genes: 1182725.3.562_19_17.peg
   Rhea 17240; KEGG R00161; MetaNetX MNXR95501

8. FMN reductase, EC 1.5.1.29
   FMN + H+ + NADH => Reduced FMN + NAD+  (cytosol)
   Genes: A311_RS16465 or WP_001602162.1
   MetaNetX MNXR69003

9. diaminohydroxyphosphoribosylaminopryrimidine deaminase (25drapp), EC 3.5.4.26
   2,5-Diamino-6-(ribosylamino)-4-(3H)-pyrimidinone 5-phosphate + H2O + H+ => 5-Amino-6-(5-phosphoribosylamino)uracil + Ammonium  (cytosol)
   Genes: 1182725.3.1001_2_5.peg

10. 5-amino-6-(5-phosphoribosylamino)uracil reductase, EC 1.1.1.193
   5-Amino-6-(5-phosphoribosylamino)uracil + H+ + NADPH => 5-Amino-6-(5-phosphoribitylamino)uracil + NADP+  (cytosol)
   Genes: 1182725.3.1001_2_5.peg
   MetaNetX MNXR745

11. pyrimidine phosphatase, EC 3.1.3.-
   5-Amino-6-(5-phosphoribitylamino)uracil + H2O => 4-(1-D-Ribitylamino)-5-aminouracil + phosphate  (cytosol)
   Genes: WP_001309561.1
   MetaNetX MNXR4352

12. Ferroxidase, EC 1.16.3.1
   4 Fe2+ + 4 H+ + O2 => 4 Fe3+ + 2 H2O  (cytosol)
   Genes: A311_RS17085
   MetaNetX MNXR2250

13. GTP cyclohydrolase II, EC 3.5.4.25
   GTP + 3 H2O => 2,5-Diamino-6-hydroxy-4-(5-phosphoribosylamino)-pyrimidine + Formate + 2 H+ + Diphosphate  (cytosol)
   Genes: 1182725.3.1955.peg
   MetaNetX MNXR2835

14. diaminohydroxyphosphoribosylaminopyrimidine deaminase, EC 3.5.4.26
   2,5-Diamino-6-hydroxy-4-(5-phosphoribosylamino)-pyrimidine + H2O + H+ => 5-Amino-6-(5-phosphoribosylamino)uracil + Ammonium  (cytosol)
   Genes: (A311_RS19295 and A311_RS19295) or (A311_RS06510 or WP_001301062.1)
   MetaNetX MNXR82287

15. GTP diphosphokinase, EC 2.7.6.5
   ATP + GTP => AMP + Guanosine 3-diphosphate 5-triphosphate + H+  (cytosol)
   Genes: A311_RS07170 or A311_RS01820 or WP_000226815.1
   MetaNetX MNXR69192

16. 5-Nucleotidase (dTMP), EC 3.1.3.35, 3.1.3.5, 3.1.3.89
   H2O + NMN => phosphate + N-Ribosylnicotinamide  (cytosol)
   Genes: (A311_RS00200 or A311_RS18955) or A311_RS23465
   MetaNetX MNXR15016

Subsystem: Vitamin B2 metabolism